Cardiolipin Biosynthesis CL(14:0/18:2(9Z,12Z)/20:3(8Z,11Z,14Z)/20:4(5Z,8Z,11Z,14Z)) (SMP0083226, PW084244)

Organism: Caenorhabditis elegans
Category: Metabolite Pathway / Metabolic

Description:
Cardiolipin (CL) is an important component of the inner mitochondrial membrane where it constitutes about 20% of the total lipid composition. It is essential for the optimal function of numerous enzymes that are involved in mitochondrial energy metabolism (Wikipedia). Cardiolipin biosynthesis occurs mainly in the mitochondria, but there also exists an alternative synthesis route for CDP-diacylglycerol that takes place in the endoplasmic reticulum. This second route may supplement this pathway. All membrane-localized enzymes are coloured dark green in the image. First, dihydroxyacetone phosphate (or glycerone phosphate) from glycolysis is used by the cytosolic enzyme glycerol-3-phosphate dehydrogenase [NAD(+)] to synthesize sn-glycerol 3-phosphate. Second, the mitochondrial outer membrane enzyme glycerol-3-phosphate acyltransferase esterifies an acyl-group to the sn-1 position of sn-glycerol 3-phosphate to form 1-acyl-sn-glycerol 3-phosphate (lysophosphatidic acid or LPA). Third, the enzyme 1-acyl-sn-glycerol-3-phosphate acyltransferase converts LPA into phosphatidic acid (PA or 1,2-diacyl-sn-glycerol 3-phosphate) by esterifying an acyl-group to the sn-2 position of the glycerol backbone. PA is then transferred to the inner mitochondrial membrane to continue cardiolipin synthesis. Fourth, magnesium-dependent phosphatidate cytidylyltransferase catalyzes the conversion of PA into CDP-diacylglycerol. Fifth, CDP-diacylglycerol--glycerol-3-phosphate 3-phosphatidyltransferase synthesizes phosphatidylglycerophosphate (PGP). Sixth, phosphatidylglycerophosphatase and protein-tyrosine phosphatase dephosphorylates PGP to form phosphatidylglycerol (PG). Last, cardiolipin synthase catalyzes the synthesis of cardiolipin by transferring a phosphatidyl group from a second CDP-diacylglycerol to PG.

Reactions and transport:
1. NADH + Dihydroxyacetone phosphate + Hydrogen Ion => NAD + Glycerol 3-phosphate; enzyme: Glycerol-3-phosphate dehydrogenase [NAD(+)], cytoplasmic (gpdh-2)
2. Tetradecanoyl-CoA + Glycerol 3-phosphate => Coenzyme A + LPA(14:0/0:0); enzyme: Probable glycerol-3-phosphate acyltransferase, mitochondrial (acl-6)
3. Linoleoyl-CoA + LPA(14:0/0:0) => Coenzyme A + PA(14:0/18:2(9Z,12Z)); enzyme: Putative 1-acyl-sn-glycerol-3-phosphate acyltransferase acl-1 (acl-1)
4. Transport: PA(14:0/18:2(9Z,12Z)) [Mitochondrial Outer Membrane] => PA(14:0/18:2(9Z,12Z)) [Mitochondrial Inner Membrane]
5. Cytidine triphosphate + PA(14:0/18:2(9Z,12Z)) => CDP-DG(14:0/18:2(9Z,12Z)) + Pyrophosphate; enzyme: Phosphatidate cytidylyltransferase (cdgs-1); EC 2.7.7.41
6. CDP-DG(14:0/18:2(9Z,12Z)) + Glycerol 3-phosphate => PGP(14:0/18:2(9Z,12Z)) + Cytidine monophosphate; enzyme: CDP-diacylglycerol--glycerol-3-phosphate 3-phosphatidyltransferase (pgs-1); EC 2.7.8.5
7. PGP(14:0/18:2(9Z,12Z)) + Water => PG(14:0/18:2(9Z,12Z)) + Phosphate; enzyme: Uncharacterized protein (F13D11.3)
8. CDP-DG(20:3(8Z,11Z,14Z)/20:4(5Z,8Z,11Z,14Z)) + PG(14:0/18:2(9Z,12Z)) => Cytidine monophosphate + CL(14:0/18:2(9Z,12Z)/20:3(8Z,11Z,14Z)/20:4(5Z,8Z,11Z,14Z)); enzyme: Probable cardiolipin synthase (CMP-forming) (crls-1)

Linked pathways:
Glycolysis via Dihydroxyacetone phosphate

Proteins:
Probable glycerol-3-phosphate dehydrogenase 2 (gpdh-2, P34517); Probable cardiolipin synthase (CMP-forming) (crls-1, O01916); Uncharacterized protein (F13D11.3, Q19388); CDP-diacylglycerol--glycerol-3-phosphate 3-phosphatidyltransferase (pgs-1, Q9BL79); Phosphatidate cytidylyltransferase (cdgs-1, P53439); Putative 1-acyl-sn-glycerol-3-phosphate acyltransferase acl-1 (acl-1, Q93841); Probable glycerol-3-phosphate acyltransferase, mitochondrial (acl-6, Q22949)

Metabolites:
CDP-DG(14:0/18:2(9Z,12Z)); CDP-DG(20:3(8Z,11Z,14Z)/20:4(5Z,8Z,11Z,14Z)); CL(14:0/18:2(9Z,12Z)/20:3(8Z,11Z,14Z)/20:4(5Z,8Z,11Z,14Z)); Coenzyme A; Cytidine monophosphate; Cytidine triphosphate; Dihydroxyacetone phosphate; Glycerol 3-phosphate; Hydrogen Ion; LPA(14:0/0:0); Linoleoyl-CoA; NAD; NADH; PA(14:0/18:2(9Z,12Z)); PG(14:0/18:2(9Z,12Z)); PGP(14:0/18:2(9Z,12Z)); Phosphate; Pyrophosphate; Tetradecanoyl-CoA; Water

References:
PMID 22409430, PMID 28978773, PMID 26121959, PMID 7906398, PMID 9851916, PMID 24449268